One subsystem of 428_or_mb1_mdr_rdr_dp_mb2_lib_bz_fix (JorgeAEP/JorgeEspejel_MasterThesis), a genome-scale metabolic model of an organism or community that the file does not name: 16 reactions and 22 genes.
The model file names no subsystems; reactions are grouped by the subsystem or pathway that their identifiers have in BiGG, VMH, KEGG or MetaCyc, so a group may be only a fragment of its pathway.

1. Homoserine O trans acetylase, EC 2.3.1.31
   Acetyl-CoA + L-Homoserine -> O Acetyl L homoserine + CoA  (cytosol)
   Genes: IHNGAE_04892 or (IHNGAE_00345 and IHNGAE_00346)
   Rhea 13701, 13702; KEGG R01776; MetaNetX MNXR100736

2. O acetylhomoserine  thiol  lyase, EC 2.5.1.49
   O Acetyl L homoserine + Hydrogen sulfide -> Acetate + H+ + L-Homocysteine  (cytosol)
   Genes: IHNGAE_03214 or IHNGAE_03499 or IHNGAE_03669 or IHNGAE_04892
   Rhea 27822, 27823; KEGG R01287; MetaNetX MNXR95631

3. Adenosylhomocysteinase, EC 3.3.1.1
   S-Adenosyl-L-homocysteine + H2O <-> Adenosine + L-Homocysteine  (cytosol)
   Genes: IHNGAE_04758
   Rhea 21708, 21709; KEGG R00192; MetaNetX MNXR95492

4. Homocysteine S-methyltransferase, EC 2.1.1.10
   S-Adenosyl-L-methionine + L-Homocysteine -> S-Adenosyl-L-homocysteine + H+ + L-Methionine  (cytosol)
   Genes: IHNGAE_01322
   Rhea 21820, 21821; KEGG R00650; MetaNetX MNXR100577

5. S-adenosylhomocysteine nucleosidase, EC 3.2.2.9
   S-Adenosyl-L-homocysteine + H2O -> Adenine + S-Ribosyl-L-homocysteine  (cytosol)
   Genes: IHNGAE_00041 or IHNGAE_03188
   Rhea 17805, 17806; KEGG R00194; MetaNetX MNXR95625

6. Methionine adenosyltransferase, EC 2.5.1.6
   ATP + H2O + L-Methionine -> S-Adenosyl-L-methionine + Phosphate + Diphosphate  (cytosol)
   Genes: IHNGAE_01464
   Rhea 21080, 21081; KEGG R00177; MetaNetX MNXR101407

7. Methionine g lyase, EC 4.4.1.11
   H2O + L-Methionine -> 2-Oxobutanoate + Methanethiol + Ammonium  (cytosol)
   Genes: IHNGAE_03813
   Rhea 23800, 23801; KEGG R00654; MetaNetX MNXR101474

8. Methionine oxidation (spontaneous)
   Hydrogen peroxide + L-Methionine -> H2O + L-Methionine Sulfoxide  (cytosol)
   Genes: none (spontaneous)
   MetaNetX MNXR101479

9. L-methionine-S-oxide reductase, EC 1.8.4.13, 1.8.4.14
   L-Methionine Sulfoxide + Reduced thioredoxin -> H2O + L-Methionine + Oxidized thioredoxin  (cytosol)
   Genes: IHNGAE_00028 or IHNGAE_01145 or IHNGAE_02483 or IHNGAE_02996 or IHNGAE_03594 or (IHNGAE_00028 and IHNGAE_02996) or (IHNGAE_01145 and IHNGAE_02996) or (IHNGAE_02996 and IHNGAE_03594)
   KEGG R02025; MetaNetX MNXR101484

10. Methionine oxidation 2 (spontaneous)
   Hydrogen peroxide + L-Methionine -> H2O + L-methionine-R-sulfoxide  (cytosol)
   Genes: none (spontaneous)
   MetaNetX MNXR138590

11. L-methionine-R-sulfoxide reductase, EC 1.8.4.14
   L-methionine-R-sulfoxide + Reduced thioredoxin -> H2O + L-Methionine + Oxidized thioredoxin  (cytosol)
   Genes: IHNGAE_00028 or IHNGAE_01145 or IHNGAE_02996 or IHNGAE_03297 or IHNGAE_03594 or (IHNGAE_00028 and IHNGAE_02996) or (IHNGAE_01145 and IHNGAE_02996) or (IHNGAE_02483 and IHNGAE_03297) or (IHNGAE_02996 and IHNGAE_03594)
   KEGG R07608; MetaNetX MNXR138594

12. MS_1
   L-Homocysteine + 5 Methyltetrahydropteroyltri L glutamate C25H36N8O12 <-> Tetrahydropteroyltri L glutamate C24H34N8O12 + L-Methionine  (cytosol)
   Genes: IHNGAE_03662

13. Methionine synthase, EC 2.1.1.13
   5-Methyltetrahydrofolate + L-Homocysteine -> H+ + L-Methionine + 5,6,7,8-Tetrahydrofolate  (cytosol)
   Genes: IHNGAE_00632 or IHNGAE_03118
   Rhea 11172, 11173; KEGG R00946; MetaNetX MNXR101481

14. O-succinylhomoserine lyase (H2S), EC 2.5.1.-, 2.5.1.48
   Hydrogen sulfide + O-Succinyl-L-homoserine <-> H+ + L-Homocysteine + Succinate  (cytosol)
   Genes: IHNGAE_03499 or IHNGAE_04892
   Rhea 27826, 27827; KEGG R01288; MetaNetX MNXR104382

15. O-succinylhomoserine lyase (L-cysteine), EC 2.5.1.48
   L-Cysteine + O-Succinyl-L-homoserine -> L-Cystathionine + H+ + Succinate  (cytosol)
   Genes: IHNGAE_04892
   Rhea 20397, 20398; KEGG R03260; MetaNetX MNXR104380

16. Cystathionine b-lyase, EC 4.4.1.8
   L-Cystathionine + H2O -> L-Homocysteine + Ammonium + Pyruvate  (cytosol)
   Genes: IHNGAE_02871
   Rhea 13965, 13966; KEGG R01286; MetaNetX MNXR96469

Subsystem: Methionine Metabolism